Pathway: Metabolic pathways - Staphylococcus aureus subsp. aureus VC40 (part 1 of 6)
KEGG pathway suv01100
Organism: Staphylococcus aureus subsp. aureus VC40 (Prokaryotes > Bacteria > Bacilli > Staphylococcus)
Projected from a reference pathway through KEGG orthologs, so not all of it need apply to this organism.
Class: Pathway map

## Fatty acid biosynthesis, elongation (module M00083, complete in this genome)
Step 1: Acetyl-[acyl-carrier protein] + Malonyl-[acyl-carrier protein] <=> Acetoacetyl-[acp]. Acetyl-[acyl-carrier protein] + Malonyl-[acyl-carrier protein] <=> Acetoacetyl-[acp] + CO2 + Acyl-carrier protein (R04355, EC 2.3.1.179). Catalysed by 3-oxoacyl-[acyl-carrier-protein] synthase II: SAVC_04090.
Step 2: Acetoacetyl-[acp] <=> (3R)-3-Hydroxybutanoyl-[acyl-carrier protein]. (3R)-3-Hydroxybutanoyl-[acyl-carrier protein] + NADP+ <=> Acetoacetyl-[acp] + NADPH + H+ (R04533, EC 1.1.1.100). Catalysed by 3-oxoacyl-[acyl-carrier protein] reductase: SAVC_05320, SAVC_05565.
Step 3: (3R)-3-Hydroxybutanoyl-[acyl-carrier protein] <=> But-2-enoyl-[acyl-carrier protein]. (3R)-3-Hydroxybutanoyl-[acyl-carrier protein] <=> But-2-enoyl-[acyl-carrier protein] + H2O (R04428, EC 4.2.1.59). Catalysed by 3-hydroxyacyl-[acyl-carrier-protein] dehydratase: fabZ (SAVC_09370).
Step 4: But-2-enoyl-[acyl-carrier protein] <=> Butyryl-[acp]. Butyryl-[acp] + NAD+ <=> But-2-enoyl-[acyl-carrier protein] + NADH + H+ (R04429, EC 1.3.1.9). Catalysed by enoyl-[acyl-carrier protein] reductase I: SAVC_04220. Alternatively: Butyryl-[acp] + NADP+ <=> But-2-enoyl-[acyl-carrier protein] + NADPH + H+ (R04430, EC 1.3.1.10). Catalysed by enoyl-[acyl-carrier protein] reductase I: SAVC_04220.
Step 5: Butyryl-[acp] + Malonyl-[acyl-carrier protein] <=> 3-Oxohexanoyl-[acp]. Butyryl-[acp] + Malonyl-[acyl-carrier protein] <=> 3-Oxohexanoyl-[acp] + CO2 + Acyl-carrier protein (R04952, EC 2.3.1.179). Catalysed by 3-oxoacyl-[acyl-carrier-protein] synthase II: SAVC_04090.
Step 6: 3-Oxohexanoyl-[acp] <=> (3R)-3-Hydroxyhexanoyl-[acyl-carrier protein]. (3R)-3-Hydroxyhexanoyl-[acyl-carrier protein] + NADP+ <=> 3-Oxohexanoyl-[acp] + NADPH + H+ (R04953, EC 1.1.1.100). Catalysed by 3-oxoacyl-[acyl-carrier protein] reductase: SAVC_05320, SAVC_05565.
Step 7: (3R)-3-Hydroxyhexanoyl-[acyl-carrier protein] <=> trans-Hex-2-enoyl-[acp]. (3R)-3-Hydroxyhexanoyl-[acyl-carrier protein] <=> trans-Hex-2-enoyl-[acp] + H2O (R04954, EC 4.2.1.59). Catalysed by 3-hydroxyacyl-[acyl-carrier-protein] dehydratase: fabZ.
Step 8: trans-Hex-2-enoyl-[acp] <=> Hexanoyl-[acp]. Hexanoyl-[acp] + NAD+ <=> trans-Hex-2-enoyl-[acp] + NADH + H+ (R04955, EC 1.3.1.9). Catalysed by enoyl-[acyl-carrier protein] reductase I: SAVC_04220. Alternatively: Hexanoyl-[acp] + NADP+ <=> trans-Hex-2-enoyl-[acp] + NADPH + H+ (R04956, EC 1.3.1.10). Catalysed by enoyl-[acyl-carrier protein] reductase I: SAVC_04220.
Step 9: Hexanoyl-[acp] + Malonyl-[acyl-carrier protein] <=> 3-Oxooctanoyl-[acp]. Hexanoyl-[acp] + Malonyl-[acyl-carrier protein] <=> 3-Oxooctanoyl-[acp] + CO2 + Acyl-carrier protein (R04957, EC 2.3.1.179). Catalysed by 3-oxoacyl-[acyl-carrier-protein] synthase II: SAVC_04090.
Step 10: 3-Oxooctanoyl-[acp] <=> (3R)-3-Hydroxyoctanoyl-[acyl-carrier protein]. (3R)-3-Hydroxyoctanoyl-[acyl-carrier protein] + NADP+ <=> 3-Oxooctanoyl-[acp] + NADPH + H+ (R04536, EC 1.1.1.100). Catalysed by 3-oxoacyl-[acyl-carrier protein] reductase: SAVC_05320, SAVC_05565.
Step 11: (3R)-3-Hydroxyoctanoyl-[acyl-carrier protein] <=> trans-Oct-2-enoyl-[acp]. (3R)-3-Hydroxyoctanoyl-[acyl-carrier protein] <=> trans-Oct-2-enoyl-[acp] + H2O (R04537, EC 4.2.1.59). Catalysed by 3-hydroxyacyl-[acyl-carrier-protein] dehydratase: fabZ.
Step 12: trans-Oct-2-enoyl-[acp] <=> Octanoyl-[acp]. Octanoyl-[acp] + NAD+ <=> trans-Oct-2-enoyl-[acp] + NADH + H+ (R04958, EC 1.3.1.9). Catalysed by enoyl-[acyl-carrier protein] reductase I: SAVC_04220. Alternatively: Octanoyl-[acp] + NADP+ <=> trans-Oct-2-enoyl-[acp] + NADPH + H+ (R04959, EC 1.3.1.10). Catalysed by enoyl-[acyl-carrier protein] reductase I: SAVC_04220.
Step 13: Octanoyl-[acp] + Malonyl-[acyl-carrier protein] <=> 3-Oxodecanoyl-[acp]. Octanoyl-[acp] + Malonyl-[acyl-carrier protein] <=> 3-Oxodecanoyl-[acp] + CO2 + Acyl-carrier protein (R04960, EC 2.3.1.179). Catalysed by 3-oxoacyl-[acyl-carrier-protein] synthase II: SAVC_04090.
Step 14: 3-Oxodecanoyl-[acp] <=> (3R)-3-Hydroxydecanoyl-[acyl-carrier protein]. (3R)-3-Hydroxydecanoyl-[acyl-carrier protein] + NADP+ <=> 3-Oxodecanoyl-[acp] + NADPH (R04534, EC 1.1.1.100). Catalysed by 3-oxoacyl-[acyl-carrier protein] reductase: SAVC_05320, SAVC_05565.
Step 15: (3R)-3-Hydroxydecanoyl-[acyl-carrier protein] <=> trans-Dec-2-enoyl-[acp]. (3R)-3-Hydroxydecanoyl-[acyl-carrier protein] <=> trans-Dec-2-enoyl-[acp] + H2O (R04535, EC 4.2.1.59). Catalysed by 3-hydroxyacyl-[acyl-carrier-protein] dehydratase: fabZ.
Step 16: trans-Dec-2-enoyl-[acp] <=> Decanoyl-[acp]. Decanoyl-[acp] + NAD+ <=> trans-Dec-2-enoyl-[acp] + NADH + H+ (R04961, EC 1.3.1.9). Catalysed by enoyl-[acyl-carrier protein] reductase I: SAVC_04220. Alternatively: Decanoyl-[acp] + NADP+ <=> trans-Dec-2-enoyl-[acp] + NADPH + H+ (R04962, EC 1.3.1.10). Catalysed by enoyl-[acyl-carrier protein] reductase I: SAVC_04220.
Step 17: Decanoyl-[acp] + Malonyl-[acyl-carrier protein] <=> 3-Oxododecanoyl-[acp]. Decanoyl-[acp] + Malonyl-[acyl-carrier protein] <=> 3-Oxododecanoyl-[acp] + CO2 + Acyl-carrier protein (R04963, EC 2.3.1.179). Catalysed by 3-oxoacyl-[acyl-carrier-protein] synthase II: SAVC_04090.
Step 18: 3-Oxododecanoyl-[acp] <=> (3R)-3-Hydroxydodecanoyl-[acyl-carrier protein]. (3R)-3-Hydroxydodecanoyl-[acyl-carrier protein] + NADP+ <=> 3-Oxododecanoyl-[acp] + NADPH + H+ (R04964, EC 1.1.1.100). Catalysed by 3-oxoacyl-[acyl-carrier protein] reductase: SAVC_05320, SAVC_05565.
Step 19: (3R)-3-Hydroxydodecanoyl-[acyl-carrier protein] <=> trans-Dodec-2-enoyl-[acp]. (3R)-3-Hydroxydodecanoyl-[acyl-carrier protein] <=> trans-Dodec-2-enoyl-[acp] + H2O (R04965, EC 4.2.1.59). Catalysed by 3-hydroxyacyl-[acyl-carrier-protein] dehydratase: fabZ.
Step 20: trans-Dodec-2-enoyl-[acp] <=> Dodecanoyl-[acyl-carrier protein]. Dodecanoyl-[acyl-carrier protein] + NAD+ <=> trans-Dodec-2-enoyl-[acp] + NADH + H+ (R04724, EC 1.3.1.9). Catalysed by enoyl-[acyl-carrier protein] reductase I: SAVC_04220. Alternatively: Dodecanoyl-[acyl-carrier protein] + NADP+ <=> trans-Dodec-2-enoyl-[acp] + NADPH + H+ (R04725, EC 1.3.1.10). Catalysed by enoyl-[acyl-carrier protein] reductase I: SAVC_04220.
Step 21: Dodecanoyl-[acyl-carrier protein] + Malonyl-[acyl-carrier protein] <=> 3-Oxotetradecanoyl-[acp]. Dodecanoyl-[acyl-carrier protein] + Malonyl-[acyl-carrier protein] <=> 3-Oxotetradecanoyl-[acp] + CO2 + Acyl-carrier protein (R04726, EC 2.3.1.179). Catalysed by 3-oxoacyl-[acyl-carrier-protein] synthase II: SAVC_04090.
Step 22: 3-Oxotetradecanoyl-[acp] <=> (3R)-3-Hydroxytetradecanoyl-[acyl-carrier protein]. (3R)-3-Hydroxytetradecanoyl-[acyl-carrier protein] + NADP+ <=> 3-Oxotetradecanoyl-[acp] + NADPH + H+ (R04566, EC 1.1.1.100). Catalysed by 3-oxoacyl-[acyl-carrier protein] reductase: SAVC_05320, SAVC_05565.
Step 23: (3R)-3-Hydroxytetradecanoyl-[acyl-carrier protein] <=> trans-Tetradec-2-enoyl-[acp]. (3R)-3-Hydroxytetradecanoyl-[acyl-carrier protein] <=> trans-Tetradec-2-enoyl-[acp] + H2O (R04568, EC 4.2.1.59). Catalysed by 3-hydroxyacyl-[acyl-carrier-protein] dehydratase: fabZ.
Step 24: trans-Tetradec-2-enoyl-[acp] <=> Tetradecanoyl-[acp]. Tetradecanoyl-[acp] + NAD+ <=> trans-Tetradec-2-enoyl-[acp] + NADH + H+ (R04966, EC 1.3.1.9). Catalysed by enoyl-[acyl-carrier protein] reductase I: SAVC_04220. Alternatively: Tetradecanoyl-[acp] + NADP+ <=> trans-Tetradec-2-enoyl-[acp] + NADPH + H+ (R04967, EC 1.3.1.10). Catalysed by enoyl-[acyl-carrier protein] reductase I: SAVC_04220.
Step 25: Tetradecanoyl-[acp] + Malonyl-[acyl-carrier protein] <=> 3-Oxohexadecanoyl-[acp]. Tetradecanoyl-[acp] + Malonyl-[acyl-carrier protein] <=> 3-Oxohexadecanoyl-[acp] + CO2 + Acyl-carrier protein (R04968, EC 2.3.1.179). Catalysed by 3-oxoacyl-[acyl-carrier-protein] synthase II: SAVC_04090.
Step 26: 3-Oxohexadecanoyl-[acp] <=> (3R)-3-Hydroxypalmitoyl-[acyl-carrier protein]. (3R)-3-Hydroxypalmitoyl-[acyl-carrier protein] + NADP+ <=> 3-Oxohexadecanoyl-[acp] + NADPH + H+ (R04543, EC 1.1.1.100). Catalysed by 3-oxoacyl-[acyl-carrier protein] reductase: SAVC_05320, SAVC_05565.
Step 27: (3R)-3-Hydroxypalmitoyl-[acyl-carrier protein] <=> trans-Hexadec-2-enoyl-[acp]. (3R)-3-Hydroxypalmitoyl-[acyl-carrier protein] <=> trans-Hexadec-2-enoyl-[acp] + H2O (R04544, EC 4.2.1.59). Catalysed by 3-hydroxyacyl-[acyl-carrier-protein] dehydratase: fabZ.
Step 28: trans-Hexadec-2-enoyl-[acp] <=> Hexadecanoyl-[acp]. Hexadecanoyl-[acp] + NAD+ <=> trans-Hexadec-2-enoyl-[acp] + NADH + H+ (R04969, EC 1.3.1.9). Catalysed by enoyl-[acyl-carrier protein] reductase I: SAVC_04220. Alternatively: Hexadecanoyl-[acp] + NADP+ <=> trans-Hexadec-2-enoyl-[acp] + NADPH + H+ (R04970, EC 1.3.1.10). Catalysed by enoyl-[acyl-carrier protein] reductase I: SAVC_04220.

## Citrate cycle (TCA cycle, Krebs cycle) (module M00009, complete in this genome)
Step 1: Acetyl-CoA + Oxaloacetate <=> Citrate. Citrate + CoA <=> Acetyl-CoA + H2O + Oxaloacetate (R00351, EC 2.3.3.5). Catalysed by 2-methylcitrate synthase: SAVC_07680.
Step 2: Citrate <=> Isocitrate. Citrate <=> cis-Aconitate + H2O (R01325, EC 4.2.1.3). Catalysed by aconitate hydratase A / 2-methylisocitrate dehydratase: SAVC_05995. Then: Isocitrate <=> cis-Aconitate + H2O (R01900, EC 4.2.1.3). Catalysed by aconitate hydratase A / 2-methylisocitrate dehydratase: SAVC_05995. Alternatively: Citrate <=> Isocitrate (R01324, EC 4.2.1.3). Catalysed by aconitate hydratase A / 2-methylisocitrate dehydratase: SAVC_05995.
Step 3: Isocitrate <=> 2-Oxoglutarate. Isocitrate + NADP+ <=> Oxalosuccinate + NADPH + H+ (R01899, EC 1.1.1.42). Catalysed by isocitrate dehydrogenase: SAVC_07675. Then: Oxalosuccinate <=> 2-Oxoglutarate + CO2 (R00268, EC 1.1.1.42). Catalysed by isocitrate dehydrogenase: SAVC_07675. Alternatively: Isocitrate + NADP+ <=> 2-Oxoglutarate + CO2 + NADPH + H+ (R00267, EC 1.1.1.42). Catalysed by isocitrate dehydrogenase: SAVC_07675.
Step 4: 2-Oxoglutarate + Enzyme N6-(lipoyl)lysine => [Dihydrolipoyllysine-residue succinyltransferase] S-succinyldihydrolipoyllysine. 2-Oxoglutarate + Thiamin diphosphate <=> 3-Carboxy-1-hydroxypropyl-ThPP + CO2 (R00621, EC 1.2.4.2). Catalysed by 2-oxoglutarate dehydrogenase E1 component: sucA (SAVC_06315). Then: 3-Carboxy-1-hydroxypropyl-ThPP + Enzyme N6-(lipoyl)lysine <=> [Dihydrolipoyllysine-residue succinyltransferase] S-succinyldihydrolipoyllysine + Thiamin diphosphate (R03316, EC 1.2.4.2). Catalysed by 2-oxoglutarate dehydrogenase E1 component: sucA. Alternatively: 2-Oxoglutarate + Enzyme N6-(lipoyl)lysine <=> [Dihydrolipoyllysine-residue succinyltransferase] S-succinyldihydrolipoyllysine + CO2 (R01700, EC 1.2.4.2). Catalysed by 2-oxoglutarate dehydrogenase E1 component: sucA.
Step 5: [Dihydrolipoyllysine-residue succinyltransferase] S-succinyldihydrolipoyllysine => Succinyl-CoA + Enzyme N6-(dihydrolipoyl)lysine. Succinyl-CoA + Enzyme N6-(dihydrolipoyl)lysine <=> CoA + [Dihydrolipoyllysine-residue succinyltransferase] S-succinyldihydrolipoyllysine (R02570, EC 2.3.1.61). Catalysed by 2-oxoglutarate dehydrogenase E2 component (dihydrolipoamide succinyltransferase): SAVC_06310.
Step 6: Enzyme N6-(dihydrolipoyl)lysine <=> Enzyme N6-(lipoyl)lysine. Enzyme N6-(dihydrolipoyl)lysine + NAD+ <=> Enzyme N6-(lipoyl)lysine + NADH + H+ (R07618, EC 1.8.1.4). Catalysed by dihydrolipoyl dehydrogenase: SAVC_04640, SAVC_06840.
  Alternative to steps 4-5: 2-Oxoglutarate <=> Succinyl-CoA. 2 Reduced ferredoxin + Succinyl-CoA + CO2 + 2 H+ <=> 2 Oxidized ferredoxin + 2-Oxoglutarate + CoA (R01197, EC 1.2.7.11, 1.2.7.3). Catalysed by 2-oxoglutarate/2-oxoacid ferredoxin oxidoreductase subunit alpha: SAVC_05610; 2-oxoglutarate/2-oxoacid ferredoxin oxidoreductase subunit beta: SAVC_05615.
Step 7: Succinyl-CoA <=> Succinate. ATP + Succinate + CoA <=> ADP + Orthophosphate + Succinyl-CoA (R00405, EC 6.2.1.5). Catalysed by succinyl-CoA synthetase alpha subunit: SAVC_05395; succinyl-CoA synthetase beta subunit: sucC (SAVC_05390).
Step 8: Succinate <=> Fumarate. Quinone + Succinate <=> Hydroquinone + Fumarate (R02164, EC 1.3.5.1). Catalysed by succinate dehydrogenase flavoprotein subunit: sdhA (SAVC_04905); succinate dehydrogenase iron-sulfur subunit: sdhB (SAVC_04910); succinate dehydrogenase cytochrome b subunit: SAVC_04900.
Step 9: Fumarate <=> (S)-Malate. (S)-Malate <=> Fumarate + H2O (R01082, EC 4.2.1.2). Catalysed by fumarate hydratase, class II: fumC (SAVC_08500).
Step 10: (S)-Malate <=> Oxaloacetate. (S)-Malate + Quinone <=> Oxaloacetate + Hydroquinone (R00361, EC 1.1.5.4). Catalysed by malate dehydrogenase (quinone): SAVC_10695, SAVC_11900.

## Tetrahydrofolate biosynthesis, GTP => THF (module M00126, complete in this genome)
Step 1: GTP <=> Formamidopyrimidine nucleoside triphosphate. GTP + H2O <=> Formamidopyrimidine nucleoside triphosphate (R00428, EC 3.5.4.16). Catalysed by GTP cyclohydrolase IB: SAVC_02420.
Step 2: Formamidopyrimidine nucleoside triphosphate <=> 2,5-Diaminopyrimidine nucleoside triphosphate. Formamidopyrimidine nucleoside triphosphate + H2O <=> 2,5-Diaminopyrimidine nucleoside triphosphate + Formate (R05046, EC 3.5.4.16). Catalysed by GTP cyclohydrolase IB: SAVC_02420.
Step 3: 2,5-Diaminopyrimidine nucleoside triphosphate <=> 2,5-Diamino-6-(5'-triphosphoryl-3',4'-trihydroxy-2'-oxopentyl)-amino-4-oxopyrimidine (R05048, EC 3.5.4.16). Catalysed by GTP cyclohydrolase IB: SAVC_02420.
Step 4: 2,5-Diamino-6-(5'-triphosphoryl-3',4'-trihydroxy-2'-oxopentyl)-amino-4-oxopyrimidine <=> 7,8-Dihydroneopterin 3'-triphosphate. 7,8-Dihydroneopterin 3'-triphosphate + H2O <=> 2,5-Diamino-6-(5'-triphosphoryl-3',4'-trihydroxy-2'-oxopentyl)-amino-4-oxopyrimidine (R04639, EC 3.5.4.16). Catalysed by GTP cyclohydrolase IB: SAVC_02420.
Step 5: 7,8-Dihydroneopterin 3'-triphosphate <=> Dihydroneopterin phosphate. Reaction R04638. No gene is listed for this step.
Step 6: Dihydroneopterin phosphate <=> 7,8-Dihydroneopterin. Reaction R04621. No gene is listed for this step.
  Alternative to steps 5-6: 7,8-Dihydroneopterin 3'-triphosphate <=> 7,8-Dihydroneopterin. 7,8-Dihydroneopterin 3'-triphosphate + 3 H2O <=> 7,8-Dihydroneopterin + 3 Orthophosphate (R04620, EC 3.1.3.1). Catalysed by alkaline phosphatase: SAVC_12010.
Step 7: 7,8-Dihydroneopterin <=> 6-(Hydroxymethyl)-7,8-dihydropterin. 7,8-Dihydroneopterin <=> Glycolaldehyde + 6-(Hydroxymethyl)-7,8-dihydropterin (R03504, EC 4.1.2.25). Catalysed by 7,8-dihydroneopterin aldolase/epimerase/oxygenase: SAVC_02160.
Step 8: 6-(Hydroxymethyl)-7,8-dihydropterin <=> 6-Hydroxymethyl-7,8-dihydropterin diphosphate. ATP + 6-(Hydroxymethyl)-7,8-dihydropterin <=> AMP + 6-Hydroxymethyl-7,8-dihydropterin diphosphate (R03503, EC 2.7.6.3). Catalysed by 2-amino-4-hydroxy-6-hydroxymethyldihydropteridine diphosphokinase: SAVC_02165.
Step 9: From the product of step 7: 6-(Hydroxymethyl)-7,8-dihydropterin <=> Dihydropteroate. 6-(Hydroxymethyl)-7,8-dihydropterin + 4-Aminobenzoate <=> Dihydropteroate + H2O (R03066, EC 2.5.1.15). Catalysed by dihydropteroate synthase: SAVC_02155.
Step 10: From the product of step 8: 6-Hydroxymethyl-7,8-dihydropterin diphosphate <=> Dihydropteroate. 6-Hydroxymethyl-7,8-dihydropterin diphosphate + 4-Aminobenzoate <=> Diphosphate + Dihydropteroate (R03067, EC 2.5.1.15). Catalysed by dihydropteroate synthase: SAVC_02155.
Step 11: Dihydropteroate <=> Dihydrofolate. ATP + Dihydropteroate + L-Glutamate <=> ADP + Orthophosphate + Dihydrofolate (R02237, EC 6.3.2.12, 6.3.2.17). Catalysed by dihydrofolate synthase / folylpolyglutamate synthase: SAVC_07525.
Step 12: Dihydrofolate <=> Tetrahydrofolate. Tetrahydrofolate + NAD+ <=> Dihydrofolate + NADH + H+ (R00936, EC 1.5.1.3). Catalysed by dihydrofolate reductase: SAVC_06380. Alternatively: Tetrahydrofolate + NADP+ <=> Dihydrofolate + NADPH + H+ (R00939, EC 1.5.1.3). Catalysed by dihydrofolate reductase: SAVC_06380.

## Valine/isoleucine biosynthesis, pyruvate => valine / 2-oxobutanoate => isoleucine (module M00019, complete in this genome)
Step 1: Pyruvate <=> (S)-2-Acetolactate. (S)-2-Acetolactate + CO2 <=> 2 Pyruvate (R00226, EC 2.2.1.6). Catalysed by acetolactate synthase I/II/III large subunit: SAVC_09150, SAVC_09925; acetolactate synthase I/III small subunit: SAVC_09155.
Step 2: (S)-2-Acetolactate <=> 3-Hydroxy-3-methyl-2-oxobutanoic acid (R05071, EC 1.1.1.86). Catalysed by ketol-acid reductoisomerase: SAVC_09160.
Step 3: 3-Hydroxy-3-methyl-2-oxobutanoic acid => (R)-2,3-Dihydroxy-3-methylbutanoate. (R)-2,3-Dihydroxy-3-methylbutanoate + NADP+ <=> 3-Hydroxy-3-methyl-2-oxobutanoic acid + NADPH + H+ (R04440, EC 1.1.1.86). Catalysed by ketol-acid reductoisomerase: SAVC_09160.
  Alternative to steps 2-3: (S)-2-Acetolactate => (R)-2,3-Dihydroxy-3-methylbutanoate. (R)-2,3-Dihydroxy-3-methylbutanoate + NADP+ <=> (S)-2-Acetolactate + NADPH + H+ (R04439, EC 1.1.1.86). Catalysed by ketol-acid reductoisomerase: SAVC_09160.
Step 4: (R)-2,3-Dihydroxy-3-methylbutanoate <=> 3-Methyl-2-oxobutanoic acid. (R)-2,3-Dihydroxy-3-methylbutanoate <=> 3-Methyl-2-oxobutanoic acid + H2O (R04441, EC 4.2.1.9). Catalysed by dihydroxy-acid dehydratase: SAVC_09145.
Step 5: 3-Methyl-2-oxobutanoic acid <=> L-Valine. L-Valine + 2-Oxoglutarate <=> 3-Methyl-2-oxobutanoic acid + L-Glutamate (R01214, EC 2.6.1.42). Catalysed by branched-chain amino acid aminotransferase: SAVC_02360.
Step 6: New starting compound: 2-Oxobutanoate <=> (S)-2-Aceto-2-hydroxybutanoate. Pyruvate + 2-Oxobutanoate <=> (S)-2-Aceto-2-hydroxybutanoate + CO2 (R08648, EC 2.2.1.6). Catalysed by acetolactate synthase I/II/III large subunit: SAVC_09150, SAVC_09925; acetolactate synthase I/III small subunit: SAVC_09155.
Step 7: (S)-2-Aceto-2-hydroxybutanoate <=> (R)-3-Hydroxy-3-methyl-2-oxopentanoate (R05069, EC 1.1.1.86). Catalysed by ketol-acid reductoisomerase: SAVC_09160.
Step 8: (R)-3-Hydroxy-3-methyl-2-oxopentanoate => (R)-2,3-Dihydroxy-3-methylpentanoate. (R)-2,3-Dihydroxy-3-methylpentanoate + NADP+ <=> (R)-3-Hydroxy-3-methyl-2-oxopentanoate + NADPH + H+ (R05068, EC 1.1.1.86). Catalysed by ketol-acid reductoisomerase: SAVC_09160.
Step 9: (R)-2,3-Dihydroxy-3-methylpentanoate <=> (S)-3-Methyl-2-oxopentanoic acid. (R)-2,3-Dihydroxy-3-methylpentanoate <=> (S)-3-Methyl-2-oxopentanoic acid + H2O (R05070, EC 4.2.1.9). Catalysed by dihydroxy-acid dehydratase: SAVC_09145.
Step 10: (S)-3-Methyl-2-oxopentanoic acid <=> L-Isoleucine. L-Isoleucine + 2-Oxoglutarate <=> (S)-3-Methyl-2-oxopentanoic acid + L-Glutamate (R02199, EC 2.6.1.42). Catalysed by branched-chain amino acid aminotransferase: SAVC_02360.

## De novo purine biosynthesis, PRPP + glutamine => IMP (module M00048, complete in this genome)
Step 1: 5-Phospho-alpha-D-ribose 1-diphosphate + L-Glutamine <=> 5-Phosphoribosylamine. 5-Phosphoribosylamine + Diphosphate + L-Glutamate <=> L-Glutamine + 5-Phospho-alpha-D-ribose 1-diphosphate + H2O (R01072, EC 2.4.2.14). Catalysed by amidophosphoribosyltransferase: SAVC_04515.
Step 2: 5-Phosphoribosylamine <=> 5'-Phosphoribosylglycinamide. ATP + 5-Phosphoribosylamine + Glycine <=> ADP + Orthophosphate + 5'-Phosphoribosylglycinamide (R04144, EC 6.3.4.13). Catalysed by phosphoribosylamine---glycine ligase: SAVC_04535.
Step 3: 5'-Phosphoribosylglycinamide <=> 5'-Phosphoribosyl-N-formylglycinamide. 10-Formyltetrahydrofolate + 5'-Phosphoribosylglycinamide <=> Tetrahydrofolate + 5'-Phosphoribosyl-N-formylglycinamide (R04325, EC 2.1.2.2). Catalysed by phosphoribosylglycinamide formyltransferase 1: SAVC_04525.
Step 4: 5'-Phosphoribosyl-N-formylglycinamide <=> 2-(Formamido)-N1-(5'-phosphoribosyl)acetamidine. ATP + 5'-Phosphoribosyl-N-formylglycinamide + L-Glutamine + H2O <=> ADP + Orthophosphate + 2-(Formamido)-N1-(5'-phosphoribosyl)acetamidine + L-Glutamate (R04463, EC 6.3.5.3). Catalysed by phosphoribosylformylglycinamidine synthase subunit PurS: SAVC_04500; phosphoribosylformylglycinamidine synthase subunit PurQ / glutaminase: SAVC_04505; phosphoribosylformylglycinamidine synthase subunit PurL: SAVC_04510.
Step 5: 2-(Formamido)-N1-(5'-phosphoribosyl)acetamidine <=> Aminoimidazole ribotide. ATP + 2-(Formamido)-N1-(5'-phosphoribosyl)acetamidine <=> ADP + Orthophosphate + Aminoimidazole ribotide (R04208, EC 6.3.3.1). Catalysed by phosphoribosylformylglycinamidine cyclo-ligase: SAVC_04520.
Step 6: Aminoimidazole ribotide <=> 5-Carboxyamino-1-(5-phospho-D-ribosyl)imidazole. ATP + Aminoimidazole ribotide + HCO3- <=> ADP + Orthophosphate + 5-Carboxyamino-1-(5-phospho-D-ribosyl)imidazole (R07404, EC 6.3.4.18). Catalysed by 5-(carboxyamino)imidazole ribonucleotide synthase: SAVC_04490.
Step 7: 5-Carboxyamino-1-(5-phospho-D-ribosyl)imidazole <=> 1-(5-Phospho-D-ribosyl)-5-amino-4-imidazolecarboxylate (R07405, EC 5.4.99.18). Catalysed by 5-(carboxyamino)imidazole ribonucleotide mutase: SAVC_04485.
Step 8: 1-(5-Phospho-D-ribosyl)-5-amino-4-imidazolecarboxylate <=> 1-(5'-Phosphoribosyl)-5-amino-4-(N-succinocarboxamide)-imidazole. ATP + 1-(5-Phospho-D-ribosyl)-5-amino-4-imidazolecarboxylate + L-Aspartate <=> ADP + Orthophosphate + 1-(5'-Phosphoribosyl)-5-amino-4-(N-succinocarboxamide)-imidazole (R04591, EC 6.3.2.6). Catalysed by phosphoribosylaminoimidazole-succinocarboxamide synthase: SAVC_04495.
Step 9: 1-(5'-Phosphoribosyl)-5-amino-4-(N-succinocarboxamide)-imidazole <=> 1-(5'-Phosphoribosyl)-5-amino-4-imidazolecarboxamide. 1-(5'-Phosphoribosyl)-5-amino-4-(N-succinocarboxamide)-imidazole <=> Fumarate + 1-(5'-Phosphoribosyl)-5-amino-4-imidazolecarboxamide (R04559, EC 4.3.2.2). Catalysed by adenylosuccinate lyase: SAVC_08800.
Step 10: 1-(5'-Phosphoribosyl)-5-amino-4-imidazolecarboxamide <=> 1-(5'-Phosphoribosyl)-5-formamido-4-imidazolecarboxamide. 10-Formyltetrahydrofolate + 1-(5'-Phosphoribosyl)-5-amino-4-imidazolecarboxamide <=> Tetrahydrofolate + 1-(5'-Phosphoribosyl)-5-formamido-4-imidazolecarboxamide (R04560, EC 2.1.2.3). Catalysed by phosphoribosylaminoimidazolecarboxamide formyltransferase / IMP cyclohydrolase: purH (SAVC_04530).
Step 11: 1-(5'-Phosphoribosyl)-5-formamido-4-imidazolecarboxamide <=> IMP. IMP + H2O <=> 1-(5'-Phosphoribosyl)-5-formamido-4-imidazolecarboxamide (R01127, EC 3.5.4.10). Catalysed by phosphoribosylaminoimidazolecarboxamide formyltransferase / IMP cyclohydrolase: purH.

## Glycolysis (Embden-Meyerhof pathway), glucose => pyruvate (module M00001, complete in this genome)
Step 1: alpha-D-Glucose <=> alpha-D-Glucose 6-phosphate. ATP + alpha-D-Glucose <=> ADP + alpha-D-Glucose 6-phosphate (R01786, EC 2.7.1.2). Catalysed by glucokinase: SAVC_06980.
Step 2: alpha-D-Glucose 6-phosphate <=> D-Fructose 6-phosphate (R13199, EC 5.3.1.9). Catalysed by glucose-6-phosphate isomerase: pgi (SAVC_03985).
Step 3: D-Fructose 6-phosphate <=> D-Fructose 1,6-bisphosphate. ATP + D-Fructose 6-phosphate <=> ADP + D-Fructose 1,6-bisphosphate (R00756, EC 2.7.1.11). Catalysed by 6-phosphofructokinase 1: SAVC_07705.
Step 4: D-Fructose 1,6-bisphosphate <=> Glycerone phosphate + D-Glyceraldehyde 3-phosphate (R01068, EC 4.1.2.13). Catalysed by fructose-bisphosphate aldolase, class I: SAVC_11895; fructose-bisphosphate aldolase, class II: SAVC_09500.
Step 5: Glycerone phosphate <=> D-Glyceraldehyde 3-phosphate. D-Glyceraldehyde 3-phosphate <=> Glycerone phosphate (R01015, EC 5.3.1.1). Catalysed by triosephosphate isomerase (TIM): tpiA (SAVC_03515).
Step 6: D-Glyceraldehyde 3-phosphate <=> 3-Phospho-D-glyceroyl phosphate. D-Glyceraldehyde 3-phosphate + Orthophosphate + NAD+ <=> 3-Phospho-D-glyceroyl phosphate + NADH + H+ (R01061, EC 1.2.1.12, 1.2.1.59). Catalysed by glyceraldehyde 3-phosphate dehydrogenase (phosphorylating): SAVC_03505; glyceraldehyde-3-phosphate dehydrogenase (NAD(P)+) (phosphorylating): SAVC_07640. Alternatively: D-Glyceraldehyde 3-phosphate + Orthophosphate + NADP+ <=> 3-Phospho-D-glyceroyl phosphate + NADPH + H+ (R01063, EC 1.2.1.59). Catalysed by glyceraldehyde-3-phosphate dehydrogenase (NAD(P)+) (phosphorylating): SAVC_07640.
Step 7: 3-Phospho-D-glyceroyl phosphate <=> 3-Phospho-D-glycerate. ATP + 3-Phospho-D-glycerate <=> ADP + 3-Phospho-D-glyceroyl phosphate (R01512, EC 2.7.2.3). Catalysed by phosphoglycerate kinase: pgk (SAVC_03510).
Step 8: 3-Phospho-D-glycerate <=> 2-Phospho-D-glycerate. 2-Phospho-D-glycerate <=> 3-Phospho-D-glycerate (R01518, EC 5.4.2.11, 5.4.2.12). Catalysed by 2,3-bisphosphoglycerate-dependent phosphoglycerate mutase: SAVC_01635, gpmA (SAVC_10955); 2,3-bisphosphoglycerate-independent phosphoglycerate mutase: pgm (SAVC_03520).
Step 9: 2-Phospho-D-glycerate <=> Phosphoenolpyruvate. 2-Phospho-D-glycerate <=> Phosphoenolpyruvate + H2O (R00658, EC 4.2.1.11). Catalysed by enolase 1/2/3: eno (SAVC_03525).
Step 10: Phosphoenolpyruvate <=> Pyruvate. ATP + Pyruvate <=> ADP + Phosphoenolpyruvate (R00200, EC 2.7.1.40). Catalysed by pyruvate kinase: SAVC_07700.

## Methionine biosynthesis, aspartate => homoserine => methionine (module M00017, complete in this genome)
Step 1: L-Aspartate <=> 4-Phospho-L-aspartate. ATP + L-Aspartate <=> ADP + 4-Phospho-L-aspartate (R00480, EC 2.7.2.4). Catalysed by aspartate kinase: SAVC_05875, SAVC_06210.
Step 2: 4-Phospho-L-aspartate <=> L-Aspartate 4-semialdehyde. L-Aspartate 4-semialdehyde + Orthophosphate + NADP+ <=> 4-Phospho-L-aspartate + NADPH + H+ (R02291, EC 1.2.1.11). Catalysed by aspartate-semialdehyde dehydrogenase: SAVC_06215.
Step 3: L-Aspartate 4-semialdehyde <=> L-Homoserine. L-Homoserine + NAD+ <=> L-Aspartate 4-semialdehyde + NADH + H+ (R01773, EC 1.1.1.3). Catalysed by homoserine dehydrogenase: SAVC_05880. Alternatively: L-Homoserine + NADP+ <=> L-Aspartate 4-semialdehyde + NADPH + H+ (R01775, EC 1.1.1.3). Catalysed by homoserine dehydrogenase: SAVC_05880.
Step 4: L-Homoserine <=> O-Succinyl-L-homoserine. Succinyl-CoA + L-Homoserine <=> CoA + O-Succinyl-L-homoserine (R01777, EC 2.3.1.46). Catalysed by homoserine O-acetyltransferase/O-succinyltransferase: SAVC_00060.
Step 5: O-Succinyl-L-homoserine <=> L-Cystathionine. O-Succinyl-L-homoserine + L-Cysteine <=> L-Cystathionine + Succinate (R03260, EC 2.5.1.48). Catalysed by cystathionine gamma-synthase: SAVC_01545.
Step 6: From the product of step 3: L-Homoserine <=> O-Phospho-L-homoserine. ATP + L-Homoserine <=> ADP + O-Phospho-L-homoserine (R01771, EC 2.7.1.39). Catalysed by homoserine kinase: SAVC_05890.
Step 7: O-Phospho-L-homoserine <=> L-Cystathionine. Reaction R13363. No gene is listed for this step.
Step 8: L-Cystathionine <=> L-Homocysteine. L-Cystathionine + H2O <=> L-Homocysteine + Ammonia + Pyruvate (R01286, EC 4.4.1.13). Catalysed by cysteine-S-conjugate beta-lyase: SAVC_01540.
Step 9: L-Homocysteine <=> L-Methionine. 5-Methyltetrahydrofolate + L-Homocysteine <=> Tetrahydrofolate + L-Methionine (R00946, EC 2.1.1.13). Catalysed by methionine synthase / methylenetetrahydrofolate reductase (NADH): SAVC_01535. Alternatively: 5-Methyltetrahydropteroyltri-L-glutamate + L-Homocysteine <=> Tetrahydropteroyltri-L-glutamate + L-Methionine (R04405, EC 2.1.1.14). Catalysed by 5-methyltetrahydropteroyltriglutamate--homocysteine methyltransferase: SAVC_01530.

## Riboflavin biosynthesis, plants and bacteria, GTP => riboflavin/FMN/FAD (module M00125, complete in this genome)
Step 1: GTP <=> 2,5-Diamino-6-(5-phospho-D-ribosylamino)pyrimidin-4(3H)-one. GTP + 4 H2O <=> Formate + 2,5-Diamino-6-(5-phospho-D-ribosylamino)pyrimidin-4(3H)-one + 2 Orthophosphate (R00425, EC 3.5.4.25). Catalysed by 3,4-dihydroxy 2-butanone 4-phosphate synthase / GTP cyclohydrolase II: SAVC_08050.
Step 2: 2,5-Diamino-6-(5-phospho-D-ribosylamino)pyrimidin-4(3H)-one <=> 5-Amino-6-(5'-phosphoribosylamino)uracil. 2,5-Diamino-6-(5-phospho-D-ribosylamino)pyrimidin-4(3H)-one + H2O <=> 5-Amino-6-(5'-phosphoribosylamino)uracil + Ammonia (R03459, EC 3.5.4.26). Catalysed by diaminohydroxyphosphoribosylaminopyrimidine deaminase / 5-amino-6-(5-phosphoribosylamino)uracil reductase: SAVC_08060.
Step 3: 5-Amino-6-(5'-phosphoribosylamino)uracil <=> 5-Amino-6-(5'-phospho-D-ribitylamino)uracil. 5-Amino-6-(5'-phospho-D-ribitylamino)uracil + NADP+ <=> 5-Amino-6-(5'-phosphoribosylamino)uracil + NADPH + H+ (R03458, EC 1.1.1.193). Catalysed by diaminohydroxyphosphoribosylaminopyrimidine deaminase / 5-amino-6-(5-phosphoribosylamino)uracil reductase: SAVC_08060.
Step 4: 5-Amino-6-(5'-phospho-D-ribitylamino)uracil <=> 5-Amino-6-(1-D-ribitylamino)uracil. 5-Amino-6-(5'-phospho-D-ribitylamino)uracil + H2O <=> 5-Amino-6-(1-D-ribitylamino)uracil + Orthophosphate (R07280, EC 3.1.3.104). Catalysed by 5-amino-6-(5-phospho-D-ribitylamino)uracil phosphatase: SAVC_04030.
Step 5: New starting compound: D-Ribulose 5-phosphate <=> L-3,4-Dihydroxybutan-2-one 4-phosphate. D-Ribulose 5-phosphate <=> L-3,4-Dihydroxybutan-2-one 4-phosphate + Formate (R07281, EC 4.1.99.12). Catalysed by 3,4-dihydroxy 2-butanone 4-phosphate synthase / GTP cyclohydrolase II: SAVC_08050.
Step 6: 5-Amino-6-(1-D-ribitylamino)uracil + L-3,4-Dihydroxybutan-2-one 4-phosphate <=> 6,7-Dimethyl-8-(D-ribityl)lumazine. 5-Amino-6-(1-D-ribitylamino)uracil + L-3,4-Dihydroxybutan-2-one 4-phosphate <=> 6,7-Dimethyl-8-(D-ribityl)lumazine + 2 H2O + Orthophosphate (R04457, EC 2.5.1.78). Catalysed by 6,7-dimethyl-8-ribityllumazine synthase: ribH (SAVC_08045).
Step 7: 6,7-Dimethyl-8-(D-ribityl)lumazine <=> Riboflavin. 2 6,7-Dimethyl-8-(D-ribityl)lumazine <=> Riboflavin + 5-Amino-6-(1-D-ribitylamino)uracil (R00066, EC 2.5.1.9). Catalysed by riboflavin synthase: SAVC_08055.
Step 8: Riboflavin <=> FMN. ATP + Riboflavin <=> ADP + FMN (R00549, EC 2.7.1.26). Catalysed by riboflavin kinase / FMN adenylyltransferase: SAVC_05525.
Step 9: FMN <=> FAD. ATP + FMN <=> Diphosphate + FAD (R00161, EC 2.7.7.2). Catalysed by riboflavin kinase / FMN adenylyltransferase: SAVC_05525.

## Gluconeogenesis, oxaloacetate => fructose-6P (module M00003, complete in this genome)
Step 1: Oxaloacetate <=> Phosphoenolpyruvate. ATP + Oxaloacetate <=> ADP + Phosphoenolpyruvate + CO2 (R00341, EC 4.1.1.49). Catalysed by phosphoenolpyruvate carboxykinase (ATP): SAVC_08165.
Step 2: Phosphoenolpyruvate <=> 2-Phospho-D-glycerate. Reaction R00658 (eno), as in step 9 of module M00001.
Step 3: 2-Phospho-D-glycerate <=> 3-Phospho-D-glycerate. Reaction R01518 (SAVC_01635, gpmA, pgm), as in step 8 of module M00001.
Step 4: 3-Phospho-D-glycerate <=> 3-Phospho-D-glyceroyl phosphate. Reaction R01512 (pgk), as in step 7 of module M00001.
Step 5: 3-Phospho-D-glyceroyl phosphate <=> D-Glyceraldehyde 3-phosphate. Reaction R01061 (SAVC_03505, SAVC_07640), as in step 6 of module M00001. Alternatively: Reaction R01063 (SAVC_07640), as in step 6 of module M00001.
Step 6: D-Glyceraldehyde 3-phosphate <=> Glycerone phosphate. Reaction R01015 (tpiA), as in step 5 of module M00001.
Step 7: Glycerone phosphate + D-Glyceraldehyde 3-phosphate <=> D-Fructose 1,6-bisphosphate. Reaction R01068 (SAVC_11895, SAVC_09500), as in step 4 of module M00001.
